Taurine and hypotaurine metabolism in Neisseria subflava
Subsystem of 28449.59 (emmamglass/PATHGENN), a genome-scale metabolic model of Neisseria subflava. It holds 3 reactions and 5 genes.
The model file names no subsystems; reactions are grouped by the subsystem or pathway that their identifiers have in BiGG, VMH, KEGG or MetaCyc, so a group may be only a fragment of its pathway.
Identifiers like nsf:FAH66_02430 are KEGG genes, often of other species, which seem to stand in for this genome's matching genes.

1. Acetate Kinase (Ec:2.7.2.1) (rxn34299_c), EC 2.7.2.15
   ATP + Acetate <=> Acetylphosphate + ADP  (cytosol)
   Genes: nsf:FAH66_02430 or nsf:FAH66_03990 or achr:C2U31_11105

2. Acetyl-Coa:Phosphate Acetyltransferase (rxn34298_c), EC 2.3.1.8
   Phosphate + Acetyl-CoA <=> CoA + Acetylphosphate  (cytosol)
   Genes: nsf:FAH66_01685

3. (5-L-Glutamyl)-Peptide:Taurine 5-Glutamyltransferase (rxn06025_c), EC 2.3.2.2
   Taurine + (5-L-Glutamyl)-peptide <=> 5-Glutamyl-taurine + Peptide  (cytosol)
   Genes: nfv:FAH67_09485